One subsystem of Path2Models BMID000000140866, a genome-scale metabolic model of Calditerrivibrio nitroreducens (strain DSM 19672 / NBRC 101217 / Yu37-1): 4 reactions and 2 genes.
The model assigns no subsystems; reactions are grouped by the KEGG pathway of their KEGG reaction, so a group may be only a fragment of its pathway. Arrows are two-way because the pipeline did not curate directions.

1. 2-Hydroxy-5-methyl-cis,cis-muconate 2-Oxo-5-methyl-cis-muconate isomerase, EC 5.3.2.-
   2-Hydroxy-5-methyl-cis,cis-muconate <-> 5-methyl-2-oxo-3-hexene-1,6-dioate  (intracellular)
   Genes: Calni_0925

2. R05297, EC 4.2.1.132, 4.2.1.80
   2-Hydroxy-cis-hex-2,4-dienoate + H2O <-> 4-hydroxy-2-oxohexanoate  (intracellular)

3. R05298, EC 4.1.3.-, 4.1.3.39
   pyruvate + propanal <-> 4-hydroxy-2-oxohexanoate  (intracellular)

4. acetaldehyde:NAD+ oxidoreductase (CoA-acetylating), EC 1.2.1.10
   H(+) + NADH(2-) + acetyl-CoA(4-) <-> CoA + acetaldehyde + NAD(+)  (intracellular)
   Genes: MetaCyc_GHD1_31_MONOMER

Genes: Calni_0925, MetaCyc_GHD1_31_MONOMER

Subsystem: Xylene degradation